One subsystem of EMBL GEMs Pseudomonas otitidis DSM 17224, a genome-scale metabolic model of Pseudomonas otitidis DSM 17224: 3 reactions and 2 genes.
The model file names no subsystems; reactions are grouped by the subsystem or pathway that their identifiers have in BiGG, VMH, KEGG or MetaCyc, so a group may be only a fragment of its pathway.

1. Dihydroneopterin aldolase
   Dihydroneopterin → Glycolaldehyde + 2 Amino 4 hydroxy 6 hydroxymethyl 7 8 dihydropteridine  (cytosol)

2. Dihydropteroate synthase
   4-Aminobenzoate + 2 Amino 4 hydroxy 6 hydroxymethyl 7 8 dihydropteridine → Dihydropteroate + H2O  (cytosol)
   Genes: WP_074970386.1

3. PABB, EC 2.6.1.85
   Chorismate + Ammonium → 4-amino-4-deoxychorismate + H2O  (cytosol)
   Genes: WP_074968776.1

Subsystem: Folate biosynthesis